choline biosynthesis III in an organism or community that the file does not name
Subsystem of GCA_010120595.1 (dienerlab/2026_strain_course), a genome-scale metabolic model of an organism or community that the file does not name. It holds 4 reactions and 1 gene.

1. CDP-choline:1,2-diacyl-sn-glycerol cholinephosphotransferase, EC 2.7.8.2
   CDPcholine + 1,2-Diacyl-sn-glycerol => H+ + CMP + Lecithin  (cytosol)
   Genes: CP038020_1_634

2. CDP-choline:1-alkyl-2-acetylglycerol cholinephosphotransferase, EC 2.7.8.2
   CDPcholine + 1-Alkyl-2-acetyl-sn-glycerol <=> H+ + CMP + 2-Acetyl-1-alkyl-sn-glycero-3-phosphocholine  (cytosol)
   Genes: CP038020_1_634

3. CMP-N-trimethyl-2-aminoethylphosphonate:1,2-diacylglycerol cholinephosphotransferase, EC 2.7.8.2
   1,2-Diacyl-sn-glycerol + CMP-2-trimethylaminoethylphosphonate <=> H+ + CMP + Diacylglyceryl-2-trimethylaminoethylphosphonate  (cytosol)
   Genes: CP038020_1_634

4. rxn07266, EC 2.7.8.2
   CDPcholine + 1-Alkyl-2-acylglycerol <=> H+ + CMP + 1-Radyl-2-acyl-sn-glycero-3-phosphocholine  (cytosol)
   Genes: CP038020_1_634